# Terpenoid backbone biosynthesis - Enterococcus sp. CR-Ec1
KEGG pathway eni00900
Organism: Enterococcus sp. CR-Ec1 (Prokaryotes > Bacteria > Bacilli > Enterococcus)
Projected from a reference pathway through KEGG orthologs, so not all of it need apply to this organism.
Only part of this genome's gene assignments is listed here.
Class: Metabolism > Metabolism of terpenoids and polyketides

Terpenoids, also known as isoprenoids, are a large class of natural products consisting of isoprene (C5) units. There are two biosynthetic pathways, the mevalonate pathway and the non-mevalonate pathway or the MEP/DOXP pathway, for the terpenoid building blocks: isopentenyl diphosphate (IPP) and dimethylallyl diphosphate (DMAPP). The action of prenyltransferases then generates higher-order building blocks: geranyl diphosphate (GPP), farsenyl diphosphate (FPP), and geranylgeranyl diphosphate (GGPP), which are the precursors of monoterpenoids (C10), sesquiterpenoids (C15), and diterpenoids (C20), respectively. Condensation of these building blocks gives rise to the precursors of sterols (C30) and carotenoids (C40). The MEP/DOXP pathway is absent in higher animals and fungi, but in green plants the MEP/DOXP and mevalonate pathways co-exist in separate cellular compartments. The MEP/DOXP pathway, operating in the plastids, is responsible for the formation of essential oil monoterpenes and linalyl acetate, some sesquiterpenes, diterpenes, and carotenoids and phytol. The mevalonate pathway, operating in the cytosol, gives rise to triterpenes, sterols, and most sesquiterpenes.

Reactions:
(R)-Mevalonate => (R)-5-Phosphomevalonate. ATP + (R)-Mevalonate <=> ADP + (R)-5-Phosphomevalonate (R02245, EC 2.7.1.36). Catalysed by mevalonate kinase: mvk (CXM95_15185).
(R)-5-Diphosphomevalonate => Isopentenyl diphosphate. ATP + (R)-5-Diphosphomevalonate <=> ADP + Orthophosphate + Isopentenyl diphosphate + CO2 (R01121, EC 4.1.1.33). Catalysed by diphosphomevalonate decarboxylase: mvaD (CXM95_15190).
